Tetrahydrobiopterin metabolism in Escherichia coli E1167
Subsystem of AGORA2 Escherichia coli E1167, a genome-scale metabolic model of Escherichia coli E1167, version 2.01. It holds 3 reactions and 2 genes.

1. 6, 7-Dihydropteridine Reductase (DHPR), EC 1.5.1.34
   6,7-dihydrobiopterin + H+ + NADH -> NAD+ + 5,6,7,8-tetrahydrobiopterin  (cytosol)
   Genes: ERBG_RS06450

2. GTP Cyclohydrolase I (GTPCI), EC 3.5.4.16
   GTP + H2O -> 7,8-dihydroneopterin 3-triphosphate(4-) + Formate + H+  (cytosol)
   Genes: 656372.3.2381_1.peg

3. NADPH:6, 7-Dihydropteridine Oxidoreductase Ec:1.5.1.34 (r0398)
   6,7-dihydrobiopterin + H+ + NADPH -> NADP+ + 5,6,7,8-tetrahydrobiopterin  (cytosol)
   Genes: ERBG_RS06450